One subsystem of AGORA 1.03 Enterococcus saccharolyticus DSM8903, a genome-scale metabolic model of Enterococcus saccharolyticus DSM8903: 10 reactions and 11 genes.

- D-ribulose 5-phosphate(2-) <=> D-Arabinose 5-phosphate in the cytosol. arabinose-5-phosphate isomerase (EC 5.3.1.13), encoded by g.1031.peg.2324 or g.1031.peg.2203.
- D-ribose <=> D-ribulose in the cytosol. D ribose aldose ketose isomerase, encoded by g.1031.peg.1262.
- D-glucuronate <=> D-Fructuronate in the cytosol. glucuronate isomerase (D-glucuronate) (EC 5.3.1.12), encoded by g.1031.peg.1454.
- D-Mannonate + NAD+ <=> D-Fructuronate + H+ + NADH in the cytosol. Mannonate oxidoreductase (EC 1.1.1.57), encoded by g.1031.peg.2753.
- D-Galacturonate <=> D-Tagaturonate in the cytosol. glucuronate isomerase (D-galacturonate) (EC 5.3.1.12), encoded by g.1031.peg.1454.
- D-Mannonate => 2-Dehydro-3-deoxy-D-gluconate + H2O in the cytosol. D-mannonate hydrolyase (EC 4.2.1.8), encoded by g.1031.peg.2945.
- L-Ribulose 5-phosphate <=> D-xylulose 5-phosphate(2-) in the cytosol. L-ribulose-phosphate 4-epimerase (EC 5.1.3.4), encoded by g.1031.peg.2671 or g.1031.peg.2666.
- ATP + L-xylulose <=> ADP + H+ + L-Xylulose 1-phosphate in the cytosol. Rhamnulokinase, encoded by g.1031.peg.335.
- H2O + 2 NAD+ + UDPglucose <=> 3 H+ + 2 NADH + UDP-D-glucuronate in the cytosol. UDPglucoseNAD+ oxidoreductase, encoded by g.1031.peg.1219.
- aldehydo-D-xylose <=> D-xylulose in the cytosol. xylose isomerase (EC 5.3.1.5), encoded by g.1031.peg.626.

Genes: g.1031.peg.2324, g.1031.peg.2203, g.1031.peg.1262, g.1031.peg.1454, g.1031.peg.2753, g.1031.peg.2945, g.1031.peg.2671, g.1031.peg.2666, g.1031.peg.335, g.1031.peg.1219, g.1031.peg.626

Subsystem: Pentose and glucuronate interconversions